Metabolism of xenobiotics by cytochrome P450 in an organism or community that the file does not name
Subsystem of target_model_Cluster36_t1pks_otherks (kaist-sbml/gem), a genome-scale metabolic model of an organism or community that the file does not name. It holds 19 reactions and 8 genes.

1. glutathione-S-transferase
   Aflatoxin <=> Aflatoxin + Reduced glutathione  (cytoplasm)
   Genes: SAP1_RS38420 or SAP1_RS18920 or SAP1_RS35070 or SAP1_RS32965 or SAP1_RS27995 or SAP1_RS05850 or SAP1_RS31900 or SAP1_RS31705

2. 2,3-dihydro-2-S-glutathionyl-3-hydroxy bromobenzene glutathione-lyase (epoxide-forming)
   Reduced glutathione + Bromobenzene-2,3-oxide <=> 2,3-Dihydro-2-S-glutathionyl-3-hydroxy  (cytoplasm)
   Genes: SAP1_RS38420 or SAP1_RS18920 or SAP1_RS35070 or SAP1_RS32965 or SAP1_RS27995 or SAP1_RS05850 or SAP1_RS31900 or SAP1_RS31705

3. (1R)-glutathionyl-(2R)-hydroxy-1,2-dihydronaphthalene glutathione-lyase (epoxide-forming)
   naphthalene 1,2-oxide + Reduced glutathione <=> (1R)-Glutathionyl-(2R)-hydroxy-1,2-dihydronaphthalene  (cytoplasm)
   Genes: SAP1_RS38420 or SAP1_RS18920 or SAP1_RS35070 or SAP1_RS32965 or SAP1_RS27995 or SAP1_RS05850 or SAP1_RS31900 or SAP1_RS31705

4. (1S)-hydroxy-(2S)-glutathionyl-1,2-dihydronaphthalene glutathione-lyase (epoxide-forming)
   naphthalene 1,2-oxide + Reduced glutathione <=> (1S)-Hydroxy-(2S)-glutathionyl-1,2-dihydronaphthalene  (cytoplasm)
   Genes: SAP1_RS38420 or SAP1_RS18920 or SAP1_RS35070 or SAP1_RS32965 or SAP1_RS27995 or SAP1_RS05850 or SAP1_RS31900 or SAP1_RS31705

5. trichloroethene:glutathione S-(1,2-dichlorovinyl)transferase
   H+ + Chloride + S-(1,2-Dichlorovinyl)glutathione <=> Trichloroethene + Reduced glutathione  (cytoplasm)
   Genes: SAP1_RS38420 or SAP1_RS18920 or SAP1_RS35070 or SAP1_RS32965 or SAP1_RS27995 or SAP1_RS05850 or SAP1_RS31900 or SAP1_RS31705

6. 3,4-dihydro-3-hydroxy-4-S-glutathionyl bromobenzene glutathione-lyase (epoxide-forming)
   Bromobenzene-3,4-oxide + Reduced glutathione <=> 3,4-Dihydro-3-hydroxy-4-S-glutathionyl  (cytoplasm)
   Genes: SAP1_RS38420 or SAP1_RS18920 or SAP1_RS35070 or SAP1_RS32965 or SAP1_RS27995 or SAP1_RS05850 or SAP1_RS31900 or SAP1_RS31705

7. 1-nitro-7-hydroxy-8-glutathionyl-7,8-dihydronaphthalene glutathione-lyase (epoxide-forming)
   1-Nitronaphthalene-7,8-oxide + Reduced glutathione <=> 1-Nitro-7-hydroxy-8-glutathionyl-7,8-dihydronaphthalene  (cytoplasm)
   Genes: SAP1_RS38420 or SAP1_RS18920 or SAP1_RS35070 or SAP1_RS32965 or SAP1_RS27995 or SAP1_RS05850 or SAP1_RS31900 or SAP1_RS31705

8. 1-nitro-5-glutathionyl-6-hydroxy-5,6-dihydronaphthalene glutathione-lyase (epoxide-forming)
   1-Nitronaphthalene-5,6-oxide + Reduced glutathione <=> 1-Nitro-5-glutathionyl-6-hydroxy-5,6-dihydronaphthalene  (cytoplasm)
   Genes: SAP1_RS38420 or SAP1_RS18920 or SAP1_RS35070 or SAP1_RS32965 or SAP1_RS27995 or SAP1_RS05850 or SAP1_RS31900 or SAP1_RS31705

9. 1-nitro-5-hydroxy-6-glutathionyl-5,6-dihydronaphthalene glutathione-lyase (epoxide-forming)
   1-Nitronaphthalene-5,6-oxide + Reduced glutathione <=> 1-Nitro-5-hydroxy-6-glutathionyl-5,6-dihydronaphthalene  (cytoplasm)
   Genes: SAP1_RS38420 or SAP1_RS18920 or SAP1_RS35070 or SAP1_RS32965 or SAP1_RS27995 or SAP1_RS05850 or SAP1_RS31900 or SAP1_RS31705

10. 1-nitro-7-glutathionyl-8-hydroxy-7,8-dihydronaphthalene glutathione-lyase (epoxide-forming)
   Reduced glutathione + 1-Nitronaphthalene-7,8-oxide <=> 1-Nitro-7-glutathionyl-8-hydroxy-7,8-dihydronaphthalene  (cytoplasm)
   Genes: SAP1_RS38420 or SAP1_RS18920 or SAP1_RS35070 or SAP1_RS32965 or SAP1_RS27995 or SAP1_RS05850 or SAP1_RS31900 or SAP1_RS31705

11. 2-bromoacetaldehyde:glutathione S-(formylmethyl)transferase
   Hydrobromic + S-(Formylmethyl)glutathione + H+ <=> 2-Bromoacetaldehyde + Reduced glutathione  (cytoplasm)
   Genes: SAP1_RS38420 or SAP1_RS18920 or SAP1_RS35070 or SAP1_RS32965 or SAP1_RS27995 or SAP1_RS05850 or SAP1_RS31900 or SAP1_RS31705

12. 1,2-dibromoethane:glutathione ethylenetransferase (episulfonium-forming)
   2 Hydrobromic + H+ + Glutathione <=> 1,2-Dibromoethane + Reduced glutathione  (cytoplasm)
   Genes: SAP1_RS38420 or SAP1_RS18920 or SAP1_RS35070 or SAP1_RS32965 or SAP1_RS27995 or SAP1_RS05850 or SAP1_RS31900 or SAP1_RS31705

13. (1R)-hydroxy-(2R)-glutathionyl-1,2-dihydronaphthalene glutathione-lyase (epoxide-forming)
   (1R,2S)-Naphthalene + Reduced glutathione <=> (1R)-Hydroxy-(2R)-glutathionyl-1,2-dihydronaphthalene  (cytoplasm)
   Genes: SAP1_RS38420 or SAP1_RS18920 or SAP1_RS35070 or SAP1_RS32965 or SAP1_RS27995 or SAP1_RS05850 or SAP1_RS31900 or SAP1_RS31705

14. 1,1-dichloroethylene-epoxide:glutathione S-(chloroepoxyethyl)transferase [2-(S-glutathionyl)acetyl-chloride-forming]
   2-(S-Glutathionyl)acetyl + Chloride + H+ <=> 1,1-Dichloroethylene + Reduced glutathione  (cytoplasm)
   Genes: SAP1_RS38420 or SAP1_RS18920 or SAP1_RS35070 or SAP1_RS32965 or SAP1_RS27995 or SAP1_RS05850 or SAP1_RS31900 or SAP1_RS31705

15. S-(2,2-dichloro-1-hydroxy)ethyl-glutathione 2,2-dichloroacetaldehyde-lyase (glutathione-forming)
   2,2-Dichloroacetaldehyde + Reduced glutathione <=> S-(2,2-Dichloro-1-hydroxy)ethyl  (cytoplasm)
   Genes: SAP1_RS38420 or SAP1_RS18920 or SAP1_RS35070 or SAP1_RS32965 or SAP1_RS27995 or SAP1_RS05850 or SAP1_RS31900 or SAP1_RS31705

16. 2-(S-glutathionyl)acetyl-chloride:glutathione 2-(S-glutathionyl)acetyltransferase
   H+ + Chloride + 2-(S-Glutathionyl)acetyl <=> 2-(S-Glutathionyl)acetyl + Reduced glutathione  (cytoplasm)
   Genes: SAP1_RS38420 or SAP1_RS18920 or SAP1_RS35070 or SAP1_RS32965 or SAP1_RS27995 or SAP1_RS05850 or SAP1_RS31900 or SAP1_RS31705

17. 4,5-dihydro-4-hydroxy-5-S-glutathionyl-benzo[a]pyrene glutathione-lyase (epoxide-forming)
   Reduced glutathione + Benzo[a]pyrene-4,5-oxide <=> 4,5-Dihydro-4-hydroxy-5-S-glutathionyl-benzo[a]pyrene  (cytoplasm)
   Genes: SAP1_RS38420 or SAP1_RS18920 or SAP1_RS35070 or SAP1_RS32965 or SAP1_RS27995 or SAP1_RS05850 or SAP1_RS31900 or SAP1_RS31705

18. 7,8-dihydro-7-hydroxy-8-S-glutathionyl-benzo[a]pyrene hydrolase
   H2O + 7,8-Dihydro-7-hydroxy-8-S-glutathionyl-benzo[a]pyrene <=> Benzo[a]pyrene-7,8-diol + Reduced glutathione  (cytoplasm)
   Genes: SAP1_RS38420 or SAP1_RS18920 or SAP1_RS35070 or SAP1_RS32965 or SAP1_RS27995 or SAP1_RS05850 or SAP1_RS31900 or SAP1_RS31705

19. chloroacetyl-chloride:glutathione S-chloroacetyltransferase
   H+ + Chloride + S-(2-Chloroacetyl)glutathione <=> Reduced glutathione + Chloroacetyl  (cytoplasm)
   Genes: SAP1_RS38420 or SAP1_RS18920 or SAP1_RS35070 or SAP1_RS32965 or SAP1_RS27995 or SAP1_RS05850 or SAP1_RS31900 or SAP1_RS31705

Genes: SAP1_RS38420, SAP1_RS18920, SAP1_RS35070, SAP1_RS32965, SAP1_RS27995, SAP1_RS05850, SAP1_RS31900, SAP1_RS31705